One subsystem of GCA_001077535.2 (dienerlab/2026_strain_course), a genome-scale metabolic model of an organism or community that the file does not name: 4 reactions and 1 gene.

reaction | equation | compartment | EC | gene rule | PMID
4-Hydroxymuconic-semialdehyde:NAD+ oxidoreductase | H2O + NAD + 4-Hydroxymuconic semialdehyde → 2 H+ + NADH + Maleylacetate | cytosol | 1.2.1.61 | CP011968_1_621 | -
3-oxoadipate:NAD+ oxidoreductase | H+ + NADH + Maleylacetate → NAD + 3-Oxoadipate | cytosol | 1.3.1.32 | CP011968_1_621 | -
3-oxoadipate:NADP+ oxidoreductase | H+ + NADPH + Maleylacetate → NADP + 3-Oxoadipate | cytosol | 1.3.1.32 | CP011968_1_621 | -
maleylacetate reductase | H+ + NADH + 5-Methylmaleylacetate → NAD + 2-Methyl-3-oxoadipate | cytosol | 1.3.1.32 | CP011968_1_621 | -

Subsystem: 4-nitrophenol degradation I